Cardiolipin Biosynthesis CL(i-13:0/i-15:0/i-12:0/i-12:0) (SMP0057977, PW058902)

Organism: Homo sapiens
Category: Disease

Reactions and transport
1. NADH + Dihydroxyacetone phosphate + Hydrogen Ion => NAD + Glycerol 3-phosphate; catalysed by Glycerol-3-phosphate dehydrogenase [NAD(+)], cytoplasmic (GPD1)
2. Isotridecanoyl-CoA + Glycerol 3-phosphate => Coenzyme A + LPA(i-13:0/0:0); catalysed by Glycerol-3-phosphate acyltransferase 1, mitochondrial (GPAM)
3. LPA(i-13:0/0:0) + Isopentadecanoyl-CoA => Coenzyme A + PA(i-13:0/i-15:0); catalysed by 1-acyl-sn-glycerol-3-phosphate acyltransferase epsilon (AGPAT5)
4. PA(i-13:0/i-15:0) + Cytidine triphosphate => CDP-DG(i-13:0/i-15:0) + Pyrophosphate; catalysed by Phosphatidate cytidylyltransferase 2 (CDS2); EC 2.7.7.41
5. CDP-DG(i-13:0/i-15:0) + Glycerol 3-phosphate => Cytidine monophosphate + PGP(i-13:0/i-15:0); catalysed by CDP-diacylglycerol--glycerol-3-phosphate 3-phosphatidyltransferase, mitochondrial (PGS1); EC 2.7.8.5
6. Water + PGP(i-13:0/i-15:0) => PG(i-13:0/i-15:0) + Phosphate; catalysed by Phosphatidylglycerophosphatase and protein-tyrosine phosphatase 1 (PTPMT1)
7. PG(i-13:0/i-15:0) + CDP-DG(i-12:0/i-12:0) => Cytidine monophosphate + CL(i-13:0/i-15:0/i-12:0/i-12:0); catalysed by Cardiolipin synthase (CRLS1)

Linked pathways
Glycolysis via Dihydroxyacetone phosphate

Proteins
Phosphatidate cytidylyltransferase 2 (CDS2, O95674); Cardiolipin synthase (CRLS1, Q9UJA2); CDP-diacylglycerol--glycerol-3-phosphate 3-phosphatidyltransferase, mitochondrial (PGS1, Q32NB8); Glycerol-3-phosphate acyltransferase 1, mitochondrial (GPAM, Q9HCL2); Glycerol-3-phosphate dehydrogenase [NAD(+)], cytoplasmic (GPD1, P21695); Phosphatidylglycerophosphatase and protein-tyrosine phosphatase 1 (PTPMT1, Q8WUK0); 1-acyl-sn-glycerol-3-phosphate acyltransferase epsilon (AGPAT5, Q9NUQ2)

Metabolites
CDP-DG(i-12:0/i-12:0); CDP-DG(i-13:0/i-15:0); CL(i-13:0/i-15:0/i-12:0/i-12:0); Coenzyme A; Cytidine monophosphate; Cytidine triphosphate; Dihydroxyacetone phosphate; Glycerol 3-phosphate; Hydrogen Ion; Isopentadecanoyl-CoA; Isotridecanoyl-CoA; LPA(i-13:0/0:0); NAD; NADH; PA(i-13:0/i-15:0); PG(i-13:0/i-15:0); PGP(i-13:0/i-15:0); Phosphate; Pyrophosphate; Water

Description
Cardiolipin (CL) is an important component of the inner mitochondrial membrane where it constitutes about 20% of the total lipid composition. It is essential for the optimal function of numerous enzymes that are involved in mitochondrial energy metabolism. (Wikipedia) Cardiolipin biosynthesis occurs mainly in the mitochondria, but there also exists an alternative synthesis route for CDP-diacylglycerol that takes place in the endoplasmic reticulum. This second route may supplement this pathway. All membrane-localized enzymes are coloured dark green in the image. First, dihydroxyacetone phosphate (or glycerone phosphate) from glycolysis is used by the cytosolic enzyme glycerol-3-phosphate dehydrogenase [NAD(+)] to synthesize sn-glycerol 3-phosphate. Second, the mitochondrial outer membrane enzyme glycerol-3-phosphate acyltransferase esterifies an acyl-group to the sn-1 position of sn-glycerol 3-phosphate to form 1-acyl-sn-glycerol 3-phosphate (lysophosphatidic acid or LPA). Third, the enzyme 1-acyl-sn-glycerol-3-phosphate acyltransferase converts LPA into phosphatidic acid (PA or 1,2-diacyl-sn-glycerol 3-phosphate) by esterifying an acyl-group to the sn-2 position of the glycerol backbone. PA is then transferred to the inner mitochondrial membrane to continue cardiolipin synthesis. Fourth, magnesium-dependent phosphatidate cytidylyltransferase catalyzes the conversion of PA into CDP-diacylglycerol. Fifth, CDP-diacylglycerol--glycerol-3-phosphate 3-phosphatidyltransferase synthesizes phosphatidylglycerophosphate (PGP). Sixth, phosphatidylglycerophosphatase and protein-tyrosine phosphatase dephosphorylates PGP to form phosphatidylglycerol (PG). Last, cardiolipin synthase catalyzes the synthesis of cardiolipin by transferring a phosphatidyl group from a second CDP-diacylglycerol to PG. It requires a divalent metal cation cofactor. Newly synthesized cardiolipins undergo remodeling, a process carried out by the enzyme tafazzin. A mutated tafazzin gene disrupts this post-synthetic remodeling and causes Barth syndrome (BTHS), an X-linked human disease (PMID: 16973164). BTHS patients seem to lack acyl specificity and consequently, many potential cardiolipin species can exist (PMID: 16226238).

References
PMID 16678169, PMID 21173190, PMID 22409430, PMID 18238778, PMID 16460752, PMID 24549054, PMID 7772607, PMID 14702039, PMID 17974005